Cardiolipin Biosynthesis CL(16:0/i-17:0/19:0/19:0) (SMP0208769)

Organism: Homo sapiens
Category: Metabolic

Summary:
Cardiolipin (CL) is an important component of the inner mitochondrial membrane where it constitutes about 20% of the total lipid composition. It is essential for the optimal function of numerous enzymes that are involved in mitochondrial energy metabolism (Wikipedia). Cardiolipin biosynthesis occurs mainly in the mitochondria, but there also exists an alternative synthesis route for CDP-diacylglycerol that takes place in the endoplasmic reticulum. This second route may supplement this pathway. All membrane-localized enzymes are coloured dark green in the image. First, dihydroxyacetone phosphate (or glycerone phosphate) from glycolysis is used by the cytosolic enzyme glycerol-3-phosphate dehydrogenase [NAD(+)] to synthesize sn-glycerol 3-phosphate. Second, the mitochondrial outer membrane enzyme glycerol-3-phosphate acyltransferase esterifies an acyl-group to the sn-1 position of sn-glycerol 3-phosphate to form 1-acyl-sn-glycerol 3-phosphate (lysophosphatidic acid or LPA). Third, the enzyme 1-acyl-sn-glycerol-3-phosphate acyltransferase converts LPA into phosphatidic acid (PA or 1,2-diacyl-sn-glycerol 3-phosphate) by esterifying an acyl-group to the sn-2 position of the glycerol backbone. PA is then transferred to the inner mitochondrial membrane to continue cardiolipin synthesis. Fourth, magnesium-dependent phosphatidate cytidylyltransferase catalyzes the conversion of PA into CDP-diacylglycerol. Fifth, CDP-diacylglycerol--glycerol-3-phosphate 3-phosphatidyltransferase synthesizes phosphatidylglycerophosphate (PGP). Sixth, phosphatidylglycerophosphatase and protein-tyrosine phosphatase dephosphorylates PGP to form phosphatidylglycerol (PG). Last, cardiolipin synthase catalyzes the synthesis of cardiolipin by transferring a phosphatidyl group from a second CDP-diacylglycerol to PG. It requires a divalent metal cation cofactor.

Proteins:
Glycerol-3-phosphate dehydrogenase [NAD(+)], cytoplasmic (GPD1, P21695); 1-Acyl-sn-glycerol-3-phosphate acyltransferase epsilon (AGPAT5, Q9NUQ2); Phosphatidate cytidylyltransferase 2 (CDS2, O95674); CDP-diacylglycerol--glycerol-3-phosphate 3-phosphatidyltransferase, mitochondrial (PGS1, Q32NB8); Phosphatidylglycerophosphatase and protein-tyrosine phosphatase 1 (PTPMT1, Q8WUK0); Cardiolipin synthase (CRLS1, Q9UJA2); Glycerol-3-phosphate acyltransferase

Genes in the diagram:
GPAM

Metabolites:
CDP-DG(19:0/19:0); Coenzyme A; Cytidine monophosphate; Cytidine triphosphate; Dihydroxyacetone phosphate; Glycerol 3-phosphate; Hydrogen Ion; Isoheptadecanoyl-CoA; LysoPA(16:0/0:0); NAD; NADH; PA(16:0/i-17:0); PG(16:0/16:0); Phosphate; Pyrophosphate; Water

Reactions among these elements:
1. Dihydroxyacetone phosphate + NADH => Glycerol 3-phosphate + NAD; enzyme: Glycerol-3-phosphate dehydrogenase [NAD(+)], cytoplasmic (GPD1)

References:
PMID 16678169, PMID 21173190, PMID 22409430, PMID 18238778, PMID 16460752, PMID 24549054, PMID 7772607, PMID 14702039, PMID 17974005